Alanine and aspartate metabolism in Helicobacter cinaedi CCUG 18818
Subsystem of AGORA 1.03 Helicobacter cinaedi CCUG 18818, a genome-scale metabolic model of Helicobacter cinaedi CCUG 18818. It holds 7 reactions and 10 genes.

- L-alanine ⇌ D-alanine in the cytosol. Alanine Racemase (EC 5.1.1.1), encoded by 537971.5.peg.1737.
- 2 D-alanine + ATP → ADP + D-Alanyl-D-alanine + H+ + phosphate in the cytosol. D-alanine--D-alanine ligase (EC 6.3.2.4), encoded by 537971.5.peg.1074.
- L-asparagine + H2O → L-aspartate(1-) + Ammonium in the cytosol. L-Asparagine Amidohydrolase / Cyanoamino Acid Metabolism / Nitrogen Metabolism Ec:3.5.1.1 Ec:3.5.1.38, encoded by 537971.5.peg.2051.
- L-aspartate(1-) + ATP + L-citrulline ⇌ AMP + N(omega)-(L-Arginino)succinate + H+ + Diphosphate in the cytosol. argininosuccinate synthase, reversible, encoded by 537971.5.peg.267.
- N(omega)-(L-Arginino)succinate ⇌ L-argininium(1+) + Fumarate in the cytosol. Argininosuccinate Lyase (EC 4.3.2.1), encoded by 537971.5.peg.1282 or 537971.5.peg.1769.
- L-aspartate(1-) → Fumarate + Ammonium in the cytosol. L-aspartase (EC 4.3.1.1), encoded by 537971.5.peg.124 or 537971.5.peg.1973.
- 2-Oxoglutarate + L-aspartate(1-) ⇌ L-glutamate(1-) + Oxaloacetate in the cytosol. Aspartate Transaminase (EC 2.6.1.1), encoded by 537971.5.peg.1140 or 537971.5.peg.1295.